Path2Models BMID000000141369: Phenylpropanoid biosynthesis
Organism: Clostridium perfringens (strain SM101 / Type A)
1 reaction.
The model assigns no subsystems; reactions are grouped by the KEGG pathway of their KEGG reaction, so a group may be only a fragment of its pathway. Arrows are two-way because the pipeline did not curate directions.

1. R04999 (MNXR15869_i)
   H2O + coumarin ⇌ H(+) + cis-2-coumarate  (intracellular)